One subsystem of SYNPD (opencobra/COBRA.papers), a genome-scale metabolic model of Homo sapiens: 3 reactions and 3 genes.

1. Adenosine Kinase
   Adenosine + GTP => H+ + AMP + GDP  (cytosol)
   Evidence: PMID 16816105, 17403938

2. Adenosine Kinase
   Adenosine + Deoxyguanosine-5'-Triphosphate => H+ + AMP + Deoxyguanosine-5'-Diphosphate  (cytosol)
   Evidence: PMID 16816105, 17403938

3. Uridine Kinase, EC 2.7.1.48
   GTP + Uridine => H+ + GDP + Uridine-5'-Monophosphate  (cytosol)
   Genes: UCK1 or UCK2 or UCKL1

Subsystem: Purine synthesis